One subsystem of SRR9220207.asm1 (Gibbons-Lab/2021_microbiome_course_data), a genome-scale metabolic model of an organism or community that the file does not name: 24 reactions and 28 genes.
The model file names no subsystems; reactions are grouped by the subsystem or pathway that their identifiers have in BiGG, VMH, KEGG or MetaCyc, so a group may be only a fragment of its pathway.

1. Amidase, EC 3.5.1.11, 3.5.1.4
   H2O + 2 Phenylacetamide => Ammonium + Phenylacetic acid  (cytosol)
   Genes: k141_109_22 or k141_94_36
   KEGG R02540; MetaNetX MNXR95813

2. 3-deoxy-D-arabino-heptulosonate 7-phosphate synthetase, EC 2.5.1.54
   D-Erythrose 4-phosphate + H2O + Phosphoenolpyruvate => 2-Dehydro-3-deoxy-D-arabino-heptonate 7-phosphate + Phosphate  (cytosol)
   Genes: k141_101_13 or k141_50_6
   Rhea 14717, 14718; KEGG R01826; MetaNetX MNXR97218

3. 3-dehydroquinate synthase, EC 4.2.3.4
   2-Dehydro-3-deoxy-D-arabino-heptonate 7-phosphate => 3-Dehydroquinate + Phosphate  (cytosol)
   Genes: k141_101_14
   Rhea 21968, 21969; KEGG R03083; MetaNetX MNXR97447

4. 3-dehydroquinate dehydratase, irreversible, EC 4.2.1.10
   3-Dehydroquinate => 3-Dehydroshikimate + H2O  (cytosol)
   Genes: k141_101_14 or k141_12_22 or k141_135_5 or k141_90_62
   Rhea 21096, 21097; KEGG R03084; MetaNetX MNXR97449

5. Shikimate dehydrogenase, EC 1.1.1.25, 1.1.1.282
   3-Dehydroshikimate + H+ + NADPH <=> NADP+ + Shikimate  (cytosol)
   Genes: k141_101_14 or k141_50_7
   Rhea 17737, 17738; KEGG R02413; MetaNetX MNXR104378

6. Shikimate kinase, EC 2.7.1.71
   ATP + Shikimate => ADP + H+ + Shikimate 5-phosphate  (cytosol)
   Genes: k141_101_14 or k141_101_18
   Rhea 13121, 13122; KEGG R02412; MetaNetX MNXR104379

7. 3-phosphoshikimate 1-carboxyvinyltransferase, EC 2.5.1.19
   Phosphoenolpyruvate + Shikimate 5-phosphate <=> 5-O-(1-Carboxyvinyl)-3-phosphoshikimate + Phosphate  (cytosol)
   Genes: k141_101_14 or k141_101_17
   Rhea 21256, 21257; KEGG R03460; MetaNetX MNXR103226

8. Chorismate synthase, EC 4.2.3.5
   5-O-(1-Carboxyvinyl)-3-phosphoshikimate => Chorismate + Phosphate  (cytosol)
   Genes: k141_101_15
   Rhea 21020, 21021; KEGG R01714; MetaNetX MNXR96709

9. Anthranilate synthase, EC 4.1.3.27
   Chorismate + L-Glutamine => Anthranilate + L-Glutamate + H+ + Pyruvate  (cytosol)
   Genes: k141_127_21 or k141_127_22 or k141_127_23 or (k141_127_20 and k141_127_23) or (k141_127_21 and k141_127_23) or (k141_127_22 and k141_127_23)
   Rhea 21732, 21733; KEGG R00986; MetaNetX MNXR95843

10. Anthranilate phosphoribosyltransferase, EC 2.4.2.18
   Anthranilate + 5-Phospho-alpha-D-ribose 1-diphosphate => Diphosphate + N-(5-Phospho-D-ribosyl)anthranilate  (cytosol)
   Genes: k141_127_21 or k141_127_23
   Rhea 11768, 11769; KEGG R01073; MetaNetX MNXR95842

11. Phosphoribosylanthranilate isomerase (irreversible), EC 5.3.1.24
   N-(5-Phospho-D-ribosyl)anthranilate => 1-(2-Carboxyphenylamino)-1-deoxy-D-ribulose 5-phosphate  (cytosol)
   Genes: k141_127_19 or k141_127_20
   Rhea 21540, 21541; KEGG R03509; MetaNetX MNXR103156

12. Indole-3-glycerol-phosphate synthase, EC 4.1.1.48
   1-(2-Carboxyphenylamino)-1-deoxy-D-ribulose 5-phosphate + H+ => C'-(3-Indolyl)-glycerol 3-phosphate + CO2 + H2O  (cytosol)
   Genes: k141_127_20
   Rhea 23476, 23477; KEGG R03508; MetaNetX MNXR100814

13. Tryptophan synthase (indoleglycerol phosphate), EC 4.2.1.20
   C'-(3-Indolyl)-glycerol 3-phosphate + L-Serine => Glyceraldehyde 3-phosphate + H2O + L-Tryptophan  (cytosol)
   Genes: k141_127_17 or k141_127_18 or (k141_127_17 and k141_127_18)
   Rhea 10532, 10533; KEGG R02722; MetaNetX MNXR104343

14. Tryptophan synthase (indoleglycerol phosphate), EC 4.1.2.8, 4.2.1.20
   C'-(3-Indolyl)-glycerol 3-phosphate => Glyceraldehyde 3-phosphate + Indole  (cytosol)
   Genes: k141_127_17 or k141_127_18 or (k141_127_17 and k141_127_18)
   Rhea 14081, 14082; KEGG R02340; MetaNetX MNXR99889

15. Tryptophan synthase (indole), EC 4.2.1.122, 4.2.1.20
   Indole + L-Serine => H2O + L-Tryptophan  (cytosol)
   Genes: k141_127_18 or (k141_127_17 and k141_127_18)
   Rhea 26434, 26435; KEGG R00674; MetaNetX MNXR104946

16. Phenylalanine transaminase, EC 2.6.1.1, 2.6.1.5, 2.6.1.57, 2.6.1.9
   2-Oxoglutarate + L-Phenylalanine <=> L-Glutamate + Phenylpyruvate  (cytosol)
   Genes: k141_113_15 or k141_119_65 or k141_140_57 or k141_140_96 or k141_5_29 or k141_98_16
   Rhea 25152, 25153; KEGG R00694; MetaNetX MNXR126234

17. Tyrosine transaminase, EC 2.6.1.1, 2.6.1.5, 2.6.1.57, 2.6.1.9
   2-Oxoglutarate + L-Tyrosine <=> 3-(4-Hydroxyphenyl)pyruvate + L-Glutamate  (cytosol)
   Genes: k141_113_15 or k141_119_65 or k141_140_57 or k141_140_96 or k141_5_29 or k141_98_16
   Rhea 15093, 15094; KEGG R00734; MetaNetX MNXR105000

18. Tyrosine transaminase  irreversible, EC 2.6.1.1, 2.6.1.5, 2.6.1.57, 2.6.1.9
   3-(4-Hydroxyphenyl)pyruvate + L-Glutamate => 2-Oxoglutarate + L-Tyrosine  (cytosol)
   Genes: k141_5_29
   Rhea 15093, 15094; KEGG R00734; MetaNetX MNXR105000

19. Chorismate mutase, EC 5.4.99.5
   Chorismate => Prephenate  (cytosol)
   Genes: k141_101_13 or k141_101_19 or k141_50_6 or k141_95_36
   Rhea 13897, 13898; KEGG R01715; MetaNetX MNXR96708

20. Prephenate dehydrogenase, EC 1.3.1.12
   NAD+ + Prephenate => 3-(4-Hydroxyphenyl)pyruvate + CO2 + NADH  (cytosol)
   Genes: k141_101_16 or k141_101_17
   Rhea 13869, 13870; KEGG R01728; MetaNetX MNXR103121

21. Prephenate dehydrogenase  NADP, EC 1.3.1.13
   NADP+ + Prephenate => 3-(4-Hydroxyphenyl)pyruvate + CO2 + NADPH  (cytosol)
   Genes: k141_101_16
   Rhea 21640, 21641; KEGG R01730; MetaNetX MNXR103122

22. Prephenate dehydratase, EC 4.2.1.51, 4.2.1.91
   H+ + Prephenate => CO2 + H2O + Phenylpyruvate  (cytosol)
   Genes: k141_101_19 or k141_95_36
   Rhea 21648, 21649; KEGG R01373; MetaNetX MNXR126086

23. Quinate dehydrogenase, EC 1.1.1.24, 1.1.1.282
   NAD+ + Quinate => 3-Dehydroquinate + H+ + NADH  (cytosol)
   Genes: k141_50_7
   Rhea 22364, 22365; KEGG R01872; MetaNetX MNXR103398

24. Quinate dehydrogenase (NADP)
   NADP+ + Quinate => 3-Dehydroquinate + H+ + NADPH  (cytosol)
   Genes: k141_50_7

Genes: k141_109_22, k141_94_36, k141_127_21, k141_127_23, k141_127_22, k141_127_20, k141_101_13, k141_101_19, k141_50_6, k141_95_36, k141_101_15, k141_101_14, k141_12_22, k141_135_5, k141_90_62, k141_113_15, k141_119_65, k141_140_57, k141_140_96, k141_5_29, k141_98_16, k141_101_16, k141_101_17, k141_127_19, k141_50_7, k141_101_18, k141_127_17, k141_127_18

Subsystem: Tyrosine, Tryptophan, and Phenylalanine Metabolism